L_lactis_3A (DriesClose/Validation-PaRMMoSaHN): pyruvate fermentation to ethanol III
Organism: an organism or community that the file does not name
20 reactions and 5 genes.

1. Ethanol:NAD+ oxidoreductase (rxn00543_c0), EC 1.1.1.1
   NAD + Ethanol <=> H+ + NADH + Acetaldehyde  (cytosol)
   Genes: EABAIN_11850

2. acetaldehyde:NAD+ oxidoreductase (CoA-acetylating) (rxn00171_c0), EC 1.2.1.10
   NAD + CoA + Acetaldehyde <=> H+ + NADH + Acetyl-CoA  (cytosol)
   Genes: EABAIN_11850

3. pyruvate ferredoxin oxidoreductase (rxn05938_c0), EC 1.2.7.1
   H+ + CO2 + Acetyl-CoA + 2 Reducedferredoxin <=> Pyruvate + CoA + 2 Oxidizedferredoxin  (cytosol)

4. Glycerol:NAD+ oxidoreductase (rxn00763_c0), EC 1.1.1.1
   NAD + Glycerol <=> H+ + NADH + D-Glyceraldehyde  (cytosol)
   Genes: EABAIN_01540 or EABAIN_01890 or EABAIN_10490 or EABAIN_11850

5. butanal:NAD+ oxidoreductase (CoA-acylating) (rxn00869_c0), EC 1.2.1.10
   NAD + CoA + Butanal <=> H+ + NADH + Butyryl-CoA  (cytosol)
   Genes: EABAIN_11850

6. Retinol:NAD+ oxidoreductase (rxn01530_c0), EC 1.1.1.1
   NAD + Retinol <=> H+ + NADH + Retinal  (cytosol)
   Genes: EABAIN_00310 or EABAIN_11850

7. Propane-1,3-diol:NAD+ 1-oxidoreductase (rxn01710_c0), EC 1.1.1.1
   H+ + NADH + Propanal <=> NAD + Optal  (cytosol)
   Genes: EABAIN_11850

8. Phenylethylalcohol:NAD+ oxidoreductase (rxn01902_c0), EC 1.1.1.1
   NAD + 2-phenylethanol <=> H+ + NADH + alpha-Tolualdehyde  (cytosol)
   Genes: EABAIN_11850

9. 4-Hydroxyphenylethanol:NAD+ oxidoreductase (rxn02996_c0), EC 1.1.1.1
   NAD + Tyrosol <=> H+ + NADH + 4-Hydroxyphenylacetaldehyde  (cytosol)
   Genes: EABAIN_11850

10. rxn03282 (rxn03282_c0), EC 1.1.1.1
   NAD + 5beta-Cholestane-3alpha,7alpha,26-triol <=> H+ + NADH + 3alpha,7alpha-Dihydroxy-5beta-cholestan-26-al  (cytosol)
   Genes: EABAIN_11850

11. 3,4-Dihydroxyphenylethyleneglycol:NAD+ oxidoreductase (rxn03333_c0), EC 1.1.1.1
   NAD + 3,4-Dihydroxyphenylethyleneglycol <=> H+ + NADH + 3,4-Dihydroxymandelaldehyde  (cytosol)
   Genes: EABAIN_11850

12. 3-Methylbutanol:NAD(P) oxidoreductase (rxn03955_c0), EC 1.1.1.1
   NAD + Isoamyl alcohol <=> H+ + NADH + 3-Methylbutanal  (cytosol)
   Genes: EABAIN_11850

13. 1-hydroxymethylnaphthalene:NAD+ oxidoreductase (rxn04726_c0), EC 1.1.1.1
   NAD + 1-Naphthalenemethanol <=> H+ + NADH + 1-Naphthaldehyde  (cytosol)
   Genes: EABAIN_11850

14. (2-naphthyl)methanol:NAD+ oxidoreductase (rxn04736_c0), EC 1.1.1.1
   NAD + (2-Naphthyl)methanol <=> H+ + NADH + 2-Naphthaldehyde  (cytosol)
   Genes: EABAIN_11850

15. Trichloroethanol:NAD+ oxidoreductase (rxn04908_c0), EC 1.1.1.1
   H+ + NADH + Chloral hydrate => H2O + NAD + Trichloroethanol  (cytosol)
   Genes: EABAIN_11850

16. alcophosphamide:NAD+ oxidoreductase (rxn11809_c0), EC 1.1.1.1
   H+ + NADH + Aldophosphamide <=> NAD + Alcophosphamide  (cytosol)
   Genes: EABAIN_11850

17. 2-phenyl-1,3-propanediol monocarbamate:NAD+ oxidoreductase (rxn11834_c0), EC 1.1.1.1
   NAD + 2-Phenyl-1,3-propanediol monocarbamate <=> H+ + NADH + 3-Carbamoyl-2-phenylpropionaldehyde  (cytosol)
   Genes: EABAIN_11850

18. 4-hydroxy-5-phenyltetrahydro-1,3-oxazin-2-one:NAD+ oxidoreductase (rxn11838_c0), EC 1.1.1.1
   NAD + 4-Hydroxy-5-phenyltetrahydro-1,3-oxazin-2-one <=> H+ + NADH + 5-Phenyl-1,3-oxazinane-2,4-dione  (cytosol)
   Genes: EABAIN_11850

19. trans-3-Chloro-2-propene-1-ol:NAD+ oxidoreductase (rxn14054_c0), EC 1.1.1.1
   NAD + trans-3-Chloro-2-propene-1-ol <=> H+ + NADH + 3-Chloroallyl aldehyde  (cytosol)
   Genes: EABAIN_11850

20. cis-3-Chloro-2-propene-1-ol:NAD+ oxidoreductase (rxn14089_c0), EC 1.1.1.1
   NAD + cis-3-Chloro-2-propene-1-ol <=> H+ + NADH + cis-3-Chloroallyl aldehyde  (cytosol)
   Genes: EABAIN_11850